Valine, leucine and isoleucine degradation in Bacillus subtilis subsp. subtilis str. 168
Subsystem of kh2_transposed_filled_constrained (YahyaFarooqi/AntiGEM), a genome-scale metabolic model of Bacillus subtilis subsp. subtilis str. 168. It holds 3 reactions and 4 genes.
The model file names no subsystems; reactions are grouped by the subsystem or pathway that their identifiers have in BiGG, VMH, KEGG or MetaCyc, so a group may be only a fragment of its pathway.

1. 2-oxoisovalerate dehydrogenase (acylating; 4-methyl-2-oxopentaoate), EC 1.2.1.25
   4-Methyl-2-oxopentanoate + CoA + NAD+ → CO2 + Isovaleryl-CoA + NADH  (cytosol)
   Genes: bkdAA and bkdAB and bkdB and lpdV

2. 2-oxoisovalerate dehydrogenase (acylating; 3-methyl-2-oxobutanoate), EC 1.2.1.25
   3-Methyl-2-oxobutanoate + CoA + NAD+ → CO2 + Isobutyryl-CoA + NADH  (cytosol)
   Genes: bkdAA and bkdAB and bkdB and lpdV

3. 2-oxoisovalerate dehydrogenase (acylating; 3-methyl-2-oxopentanoate), EC 1.2.1.25
   (S)-3-Methyl-2-oxopentanoate + CoA + NAD+ → 2-Methylbutanoyl-CoA + CO2 + NADH  (cytosol)
   Genes: bkdAA and bkdAB and bkdB and lpdV

Genes: bkdAA, bkdAB, bkdB, lpdV